One subsystem of Path2Models BMID000000142354, a genome-scale metabolic model of Bacillus thuringiensis Bt407: 3 reactions and 4 genes.
The model assigns no subsystems; reactions are grouped by the KEGG pathway of their KEGG reaction, so a group may be only a fragment of its pathway. Arrows are two-way because the pipeline did not curate directions.

1. trans-3-Chloro-2-propene-1-ol:NAD+ oxidoreductase, EC 1.1.1.1
   H(+) + NADH(2-) + trans-3-Chloroallyl aldehyde <-> 3-chloroprop-2-en-1-ol + NAD(+)  (intracellular)
   Genes: BTB_c22960 or BTB_c45110

2. cis-3-chloro-2-propene-1-ol:NAD+ oxidoreductase, EC 1.1.1.1
   H(+) + NADH(2-) + cis-3-Chloroallyl aldehyde <-> cis-3-chloroprop-2-en-1-ol + NAD(+)  (intracellular)
   Genes: BTB_c22960 or BTB_c45110

3. Chloroacetic acid halidohydrolase, EC 3.8.1.10, 3.8.1.2, 3.8.1.3, 3.8.1.9
   H(+) + glycolate + Cl(-) <-> chloroacetate + H2O  (intracellular)
   Genes: BTB_c33930 or BTB_c56080

Genes: BTB_c22960, BTB_c45110, BTB_c33930, BTB_c56080

Subsystem: Chloroalkane and chloroalkene degradation